One subsystem of 203.100 (emmamglass/Bacterial_Pathogens_GENRE_Database), a genome-scale metabolic model of Campylobacter rectus: 19 reactions and 21 genes.
The model file names no subsystems; reactions are grouped by the subsystem or pathway that their identifiers have in BiGG, VMH, KEGG or MetaCyc, so a group may be only a fragment of its pathway.
The model names genes by KEGG entries, such as crx:CRECT_1710. These are probably homologs, not this organism's own genes.

1. sedoheptulose 7-phosphate isomerase, EC 5.3.1.28
   Sedoheptulose7-phosphate <-> D-Glycero-D-manno-heptose7-phosphate  (cytosol)
   Genes: crx:CRECT_1710

2. D-glycero-D-manno-heptose 7-phosphate kinase, EC 2.7.1.167
   D-Glycero-D-manno-heptose7-phosphate + ATP <-> D-Glycero-D-manno-heptose1-7-bisphosphate + ADP + H+  (cytosol)
   Genes: crx:CRECT_1711

3. D-Glycero-Beta-D-Manno-Heptose 1,7-Bisphosphate 7-Phosphohydrolase, EC 3.1.3.82
   H2O + D-Glycero-D-manno-heptose1-7-bisphosphate <-> Phosphate + D-Glycero-D-manno-heptose1-phosphate  (cytosol)
   Genes: crx:CRECT_1713

4. D-glycero-D-manno-hepose 1-phosphate adenyltransferase, EC 2.7.7.70
   D-Glycero-D-manno-heptose1-phosphate + ATP -> ADP-D-glycero-D-manno-heptose + PPi  (cytosol)
   Genes: crx:CRECT_1711

5. ADP-D-glycero-D-manno-heptose 6-epimerase, EC 5.1.3.20
   ADP-D-glycero-D-manno-heptose <-> ADP-L-glycero-D-manno-heptose  (cytosol)
   Genes: crx:CRECT_1712

6. D-glycero-alpha-D-manno-heptose 7-phosphate aldose-ketose-isomerase, EC 5.3.1.28
   Sedoheptulose7-phosphate <-> (5R)-5-[(1R)-1-hydroxy-2-(phosphonatooxy)ethyl]-alpha-D-lyxopyranose  (cytosol)
   Genes: crx:CRECT_1710

7. 2-Dehydro-3-deoxy-D-octonate-8-phosphate, EC 2.5.1.55, 4.1.2.16
   H2O + Phosphoenolpyruvate + D-Arabinose5-phosphate -> Phosphate + 3-Deoxy-D-manno-octulosonate8-phosphate  (cytosol)
   Genes: crx:CRECT_1652

8. 3-Deoxy-Manno-Octulosonate-8-Phosphatase, EC 3.1.3.45
   3-Deoxy-D-manno-octulosonate8-phosphate + H2O -> KDO + Phosphate  (cytosol)
   Genes: crx:CRECT_1583

9. CTP:3-deoxy-D-manno-octulosonate cytidylyltransferase, EC 2.7.7.38
   CTP + KDO -> CMP-KDO + PPi + H+  (cytosol)
   Genes: crx:CRECT_1398 or lyj:FKV23_08795

10. Cmp-3-Deoxy-D-Manno-Oct-2-Ulosonate:(Kdo)-Lipid Iva 3-Deoxy-D-Manno-Oct-2-Ulosonate Transferase, EC 2.4.99.13
   CMP-KDO + KDO-lipid IV(A) <-> kdo2-lipid iva + CMP + H+  (cytosol)
   Genes: crx:CRECT_1504 or hor:Hore_18890 or hhl:Halha_2401 or gdj:Gdia_3122

11. LAUROYLACYLTRAN-RXN, EC 2.3.1.-, 2.3.1.241
   kdo2-lipid iva + Dodecanoyl-ACP <-> Lauroyl-KDO2-lipid IV(A) + ACP  (cytosol)
   Genes: crx:CRECT_1693

12. (R)-3-Hydroxytetradecanoly-[Acyl-Carrier-Protein]:Udp-N-Acetyl-Glucosamine 3-O-(3-Hydroxytetradecanoyl)Transferase, EC 2.3.1.129
   HMA + UDP-N-acetylglucosamine + H+ <-> UDP-3-O-(beta-hydroxymyristoyl)-N-acetylglucosamine + ACP  (cytosol)
   Genes: crx:CRECT_2115

13. LpxC deacetylase, EC 3.5.1.108
   H2O + UDP-3-O-(beta-hydroxymyristoyl)-N-acetylglucosamine <-> Acetate + UDP-3-O-(beta-hydroxymyristoyl)-D-glucosamine  (cytosol)
   Genes: crx:CRECT_1967 or bhd:BHYOB78_09730

14. (3R)-3-Hydroxymyristoyl-[Acyl-Carrier Protein]:Udp-3-O-[(3R)-3-Hydroxymyristoyl]-Alpha-D-Glucosamine N-Acetyltransferase, EC 2.3.1.191
   UDP-2,3-bis(3-hydroxytetradecanoyl)glucosamine + ACP <-> UDP-3-O-(beta-hydroxymyristoyl)-D-glucosamine + HMA  (cytosol)
   Genes: crx:CRECT_1153

15. Cmp-3-Deoxy-D-Manno-Oct-2-Ulosonate:Lipid Iva 3-Deoxy-D-Manno-Oct-2-Ulosonate Transferase, EC 2.4.99.12
   Lipid IV(A) + CMP-KDO <-> KDO-lipid IV(A) + CMP + H+  (cytosol)
   Genes: crx:CRECT_1504 or hor:Hore_18890 or hhl:Halha_2401 or gdj:Gdia_3122

16. D-Glycero-Alpha-D-Manno-Heptose 1,7-Bisphosphate 7-Phosphohydrolase, EC 3.1.3.83
   (5R)-5-[(1R)-1-hydroxy-2-(phosphonatooxy)ethyl]-1-O-phosphonato-alpha-D-lyxopyranose + H2O <-> 1-O-phosphonato-D-glycero-alpha-D-manno-heptopyranose + Phosphate  (cytosol)
   Genes: crx:CRECT_1713

17. Udp-2,3-Diacylglucosamine Pyrophosphatase, EC 3.6.1.54
   UDP-2,3-bis(3-hydroxytetradecanoyl)glucosamine + H2O -> Lipid X + 2 H+ + UMP  (cytosol)
   Genes: crx:CRECT_2096

18. Udp-2,3-Bis(3-Hydroxytetradecanoyl)Glucosamine:2,3-Bis-(3-Hydroxytetradecanoyl)-Alpha-D-Glucosaminyl-1-Phosphate 2,3-Bis(3-Hydroxytetradecanoyl)-Glucosaminyltransferase, EC 2.4.1.182
   UDP-2,3-bis(3-hydroxytetradecanoyl)glucosamine + Lipid X <-> Lipid A disaccharide + UDP  (cytosol)
   Genes: crx:CRECT_2099 or bacc:BRDCF_p905

19. Lipid-A 4'-Kinase, EC 2.7.1.130
   Lipid A disaccharide + ATP <-> ADP + H+ + Lipid IV(A)  (cytosol)
   Genes: crx:CRECT_1401

Genes: crx:CRECT_2115, crx:CRECT_1711, crx:CRECT_1967, bhd:BHYOB78_09730, crx:CRECT_1710, crx:CRECT_1583, crx:CRECT_1652, crx:CRECT_1504, hor:Hore_18890, hhl:Halha_2401, gdj:Gdia_3122, crx:CRECT_1398, lyj:FKV23_08795, crx:CRECT_1401, crx:CRECT_1713, crx:CRECT_2096, crx:CRECT_1712, crx:CRECT_1693, crx:CRECT_2099, bacc:BRDCF_p905, crx:CRECT_1153

Subsystem: Lipopolysaccharide biosynthesis